One subsystem of Edwardsiella_ictaluri_Metacyc (JunGeng/Microbiota-D3), a genome-scale metabolic model of Edwardsiella ictaluri: 12 reactions and 17 genes.

reaction | equation | compartment | EC | gene rule | PMID
2,3-bisphosphoglycerate-dependent phosphoglycerate mutase | 2-phospho-D-glycerate <=> 3-phospho-D-glycerate | system | 5.4.2.11 | gpmA | -
2,3-bisphosphoglycerate-independent phosphoglycerate mutase;2,3-bisphosphoglycerate-dependent phosphoglycerate mutase;cofactor-independent phosphoglycerate mutase | 2-phospho-D-glycerate <=> 3-phospho-D-glycerate | system | 5.4.2.12 | gpmM | -
phosphoglycerate kinase;3-phosphoglycerate kinase | ATP + 3-phospho-D-glycerate <=> ADP + 3-phospho-D-glyceroyl-phosphate | system | 2.7.2.3 | pgk | -
glyceraldehyde-3-phosphate dehydrogenase;NAD-dependent glyceraldehyde-3-phosphate dehydrogenase;NAD+-dependent glyceraldehyde-3-phosphate dehydrogenase;glyceraldehyde 3-phosphate dehydrogenase | D-glyceraldehyde 3-phosphate + NAD+ + phosphate <=> 3-phospho-D-glyceroyl-phosphate + NADH + H+ | system | 1.2.1.12 | gapA | -
enolase;phosphoglycerate enolase;phosphopyruvate hydratase | 2-phospho-D-glycerate <=> phosphoenolpyruvate + H2O | system | 4.2.1.11 | eno | -
phosphoenolpyruvate synthetase;pyruvate, water dikinase | ATP + pyruvate + H2O <=> AMP + phosphoenolpyruvate + 2 H+ + phosphate | system | 2.7.9.2 | ppsA | -
pyruvate kinase | ADP + phosphoenolpyruvate + H+ => ATP + pyruvate | system | 2.7.1.40 | pyk or pykF | -
phosphohexose isomerase;phosphoglucose isomerase;glucose-6-phosphate isomerase;Glucose-6-phosphate isomerase;glucose 6-phosphate isomerase | D-glucose-6-phosphate <=> beta-D-fructofuranose 6-phosphate | system | 5.3.1.9 | pgi | -
6-phosphofructokinase;6-phosphofructose kinase | ATP + beta-D-fructofuranose 6-phosphate => ADP + beta-D-fructose 1,6-bisphosphate + H+ | system | 2.7.1.11 | pfkB or pfkA | -
fructose-1,6-bisphosphatase;fructose 1,6-bisphosphatase;fructose-1,6-biphosphate phosphatase | beta-D-fructose 1,6-bisphosphate + H2O => beta-D-fructofuranose 6-phosphate + phosphate | system | 3.1.3.11 | fbp or DB741_RS12980 or phoA or glpX | -
fructose-bisphosphate aldolase;fructose-1,6-bisphosphate aldolase;D-fructose-1,6-bisphosphate D-glyceraldehyde-3-phosphate-lyase (glycerone-phosphate-forming);fructose bisphosphate aldolase;D-fructose 1,6-bisphosphate aldolase | beta-D-fructose 1,6-bisphosphate <=> glycerone phosphate + D-glyceraldehyde 3-phosphate | system | 4.1.2.13 | fbaA | -
triose phosphate isomerase;D-glyceraldehyde-3-phosphate aldose-ketose-isomerase;triosephosphate isomerase;triose-phosphate isomerase | D-glyceraldehyde 3-phosphate <=> glycerone phosphate | system | 5.3.1.1 | tpiA | -

Subsystem: glycolysis I (from glucose 6-phosphate)